Inorganic Ion Transport and Metabolism in Escherichia coli str. K-12 substr. MG1655
Subsystem of eco_Lim_v7 (matthewmoore1/Limonene-Project), a genome-scale metabolic model of Escherichia coli str. K-12 substr. MG1655. It holds 112 reactions and 82 genes.
The model file names no subsystems; reactions are grouped by the subsystem or pathway that their identifiers have in BiGG, VMH, KEGG or MetaCyc, so a group may be only a fragment of its pathway.

- silver [cytoplasm] + H+ [extracellular] => silver [extracellular] + H+ [cytoplasm]. silver transport out via proton antiport, encoded by cusC [b0572] and cusF [b0573] and cusB [b0574] and cusA [b0575].
- 2 Aerobactin + FADH2 => 2 aerobactin minus Fe3 + FAD + 2 Fe2+ + 2 H+ in the cytoplasm. aerobactin reductase, no gene assigned.
- aerobactin minus Fe3 [cytoplasm] + H+ [periplasm] => aerobactin minus Fe3 [periplasm] + H+ [cytoplasm]. aerobactin secretion (to periplasm), no gene assigned.
- Fe2+ [cytoplasm] + H+ [periplasm] => Fe2+ [periplasm] + H+ [cytoplasm]. iron (Fe+2) transport out via proton antiport (periplasm), encoded by fieF [b3915].
- ATP [cytoplasm] + Fe2+ [periplasm] + H2O [cytoplasm] => ADP [cytoplasm] + Fe2+ [cytoplasm] + H+ [cytoplasm] + Phosphate [cytoplasm]. iron (II) transport via ABC system (periplasm), encoded by feoB [b3409].
- Fe2+ [periplasm] + H+ [periplasm] => Fe2+ [cytoplasm] + H+ [cytoplasm]. iron (II) transport in via proton symport (periplasm), encoded by mntH [b2392].
- Fe2+ [periplasm] => Fe2+ [cytoplasm]. iron (+2) transport in via permease (no H+), encoded by zupT [b3040].
- 4 Fe2+ + 4 H+ + O2 => 4 Fe3+ + 2 H2O in the periplasm. ferroxidase (EC 1.16.3.1), encoded by cueO [b0123].
- ATP [cytoplasm] + Fe3+ [periplasm] + H2O [cytoplasm] => ADP [cytoplasm] + Fe3+ [cytoplasm] + H+ [cytoplasm] + Phosphate [cytoplasm]. iron (III) transport via ABC system (periplasm to cytoplasm) (EC 3.6.3.30), no gene assigned.
- 2 Aerobactin + Reduced FMN => 2 aerobactin minus Fe3 + 2 Fe2+ + FMN + 2 H+ in the cytoplasm. aerobactin reductase, no gene assigned.
- 2 Aerobactin + Reduced riboflavin => 2 aerobactin minus Fe3 + 2 Fe2+ + 2 H+ + Riboflavin in the cytoplasm. aerobactin reductase, no gene assigned.
- aerobactin minus Fe3 + Fe3+ => Aerobactin in the extracellular. aerobactin Fe-loading reaction (spontaneous), spontaneous (no gene).
- Calcium [cytoplasm] + H+ [periplasm] => Calcium [periplasm] + H+ [cytoplasm]. calcium (Ca+2) transport out via proton antiport (periplasm), encoded by chaA [b1216].
- Calcium [cytoplasm] + Sodium [periplasm] <=> Calcium [periplasm] + Sodium [cytoplasm]. calcium / sodium antiporter (1:1), encoded by yrbG [b3196].
- 2 Chloride [periplasm] + H+ [cytoplasm] => 2 Chloride [cytoplasm] + H+ [periplasm]. chloride transport out via proton antiport (2:1) (periplasm), encoded by clcA [b0155] or clcB [b1592].
- 2 coprogen + FADH2 => 2 coprogen unloaded (no Fe(III)) + FAD + 2 Fe2+ + 2 H+ in the cytoplasm. coprogen(Fe(III)) reductase, no gene assigned.
- coprogen unloaded (no Fe(III)) [cytoplasm] + H+ [periplasm] => coprogen unloaded (no Fe(III)) [periplasm] + H+ [cytoplasm]. coprogen unloaded secretion, no gene assigned.
- coprogen unloaded (no Fe(III)) [periplasm] + H+ [periplasm] => coprogen unloaded (no Fe(III)) [extracellular] + H+ [cytoplasm]. coprogen unloaded secretion (extracellular), no gene assigned.
- coprogen unloaded (no Fe(III)) + Fe3+ => coprogen in the extracellular. coprogen Fe-loading reaction (spontaneaous), spontaneous (no gene).
- 2 coprogen + Reduced FMN => 2 coprogen unloaded (no Fe(III)) + 2 Fe2+ + FMN + 2 H+ in the cytoplasm. coprogen(Fe(III)) reductase, no gene assigned.
- 2 coprogen + Reduced riboflavin => 2 coprogen unloaded (no Fe(III)) + 2 Fe2+ + 2 H+ + Riboflavin in the cytoplasm. coprogen(Fe(III)) reductase, no gene assigned.
- ATP [cytoplasm] + Cu+ [cytoplasm] + H2O [cytoplasm] => ADP [cytoplasm] + Cu+ [periplasm] + H+ [cytoplasm] + Phosphate [cytoplasm]. Copper (Cu +1) ABC transporter (periplasm) (EC 3.6.3.54), encoded by copA [b0484].
- 4 Cu+ + 4 H+ + O2 => 4 Cu2+ + 2 H2O in the periplasm. Cuprous Oxidase (Cu+1) (EC 1.16.3), encoded by cueO [b0123].
- Cu2+ [periplasm] => Cu2+ [cytoplasm]. copper transport in via permease (no H+), encoded by zupT [b3040].
- ATP [cytoplasm] + Cu2+ [cytoplasm] + H2O [cytoplasm] => ADP [cytoplasm] + Cu2+ [periplasm] + H+ [cytoplasm] + Phosphate [cytoplasm]. Copper (Cu+2) ABC transporter (periplasm) (EC 3.6.3, 3.6.3.4), encoded by zntA [b3469].
- Hydrogen cyanide + Thiosulfate => H+ + Sulfite + Thiocyanate in the periplasm. Cyanide sulfurtransferase (periplasmic) (EC 2.8.1.1), encoded by pspE [b1308].
- Reduced FMN + Isethionic acid + O2 => FMN + Glycolaldehyde + H2O + H+ + Sulfite in the cytoplasm. FMNH2-dependent monooxygenase (EC 1.14.14.5), encoded by ssuD [b0935].
- Reduced FMN + methanesulfonate + O2 => Formaldehyde + FMN + H2O + H+ + Sulfite in the cytoplasm. FMNH2-dependent monooxygenase (methanesulfonate) (EC 1.14.14.34, 1.14.14.5, 1.14.14.), encoded by ssuD [b0935].
- ethanesulfonate + Reduced FMN + O2 => Acetaldehyde + FMN + H2O + H+ + Sulfite in the cytoplasm. FMNH2-dependent monooxygenase (ethanesulfonate), encoded by ssuD [b0935].
- butanesulfonate + Reduced FMN + O2 => Butanal + FMN + H2O + H+ + Sulfite in the cytoplasm. FMNH2-dependent monooxygenase (butanesulfonate) (EC 1.14.14.5), encoded by ssuD [b0935].
- Reduced FMN + O2 + sulfoacetate => FMN + Glyoxylate + H2O + H+ + Sulfite in the cytoplasm. FMNH2-dependent monooxygenase (sulfoacetate), encoded by ssuD [b0935].
- ATP [cytoplasm] + Fe(III)dicitrate [periplasm] + H2O [cytoplasm] => ADP [cytoplasm] + 2 Citrate [cytoplasm] + Fe3+ [cytoplasm] + H+ [cytoplasm] + Phosphate [cytoplasm]. iron transport from ferric-dicitrate via ABC system (periplasm), encoded by fecB [b4290] and fecC [b4289] and fecD [b4288] and fecE [b4287].
- ATP [cytoplasm] + ferric 2,3-dihydroxybenzoylserine [periplasm] + H2O [cytoplasm] => ADP [cytoplasm] + ferric 2,3-dihydroxybenzoylserine [cytoplasm] + H+ [cytoplasm] + Phosphate [cytoplasm]. ferric 2,3-dihydroxybenzoylserine transport via ABC system (periplasm), encoded by fepB [b0592] and fepC [b0588] and fepD [b0590] and fepG [b0589].
- ferric 2,3-dihydroxybenzoylserine => 2,3-dihydroxybenzoylserine + Fe3+ in the cytoplasm. release of Fe(III) from ferric 2,3-dihydroxybenzoylserine, no gene assigned.
- ATP [cytoplasm] + Fe(III)hydroxamate [periplasm] + H2O [cytoplasm] => ADP [cytoplasm] + Fe(III)hydroxamate [cytoplasm] + H+ [cytoplasm] + Phosphate [cytoplasm]. ferric-dicitrate transport via ABC system (periplasm), encoded by fhuB [b0153] and fhuC [b0151] and fhuD [b0152].
- FADH2 + 2 Fe(III)hydroxamate => FAD + 2 Fe2+ + 2 Fe(III)hydoxamate, unloaded + 2 H+ in the cytoplasm. Fe(III)hydroxamate reductase, no gene assigned.
- Fe(III)hydoxamate, unloaded [cytoplasm] + H+ [periplasm] => Fe(III)hydoxamate, unloaded [periplasm] + H+ [cytoplasm]. Fe(III)hydroxamate unloaded secretion, no gene assigned.
- Fe(III)hydoxamate, unloaded [periplasm] + H+ [periplasm] => Fe(III)hydoxamate, unloaded [extracellular] + H+ [cytoplasm]. Fe(III)hydroxamate unloaded secretion (extracellular), no gene assigned.
- Fe3+ + Fe(III)hydoxamate, unloaded => Fe(III)hydroxamate in the extracellular. Fe(III) hydroxamate Fe-loading reaction (spontaneaous), spontaneous (no gene).
- 2 Fe(III)hydroxamate + Reduced FMN => 2 Fe2+ + 2 Fe(III)hydoxamate, unloaded + FMN + 2 H+ in the cytoplasm. Fe(III)hydroxamate reductase, no gene assigned.
- 2 Fe(III)hydroxamate + Reduced riboflavin => 2 Fe2+ + 2 Fe(III)hydoxamate, unloaded + 2 H+ + Riboflavin in the cytoplasm. Fe(III)hydroxamate reductase, no gene assigned.
- ATP [cytoplasm] + Ferrichrome [periplasm] + H2O [cytoplasm] => ADP [cytoplasm] + Ferrichrome [cytoplasm] + H+ [cytoplasm] + Phosphate [cytoplasm]. ferrichrome transport via ABC system (periplasm) (EC 3.6.3.34), encoded by fhuB [b0153] and fhuC [b0151] and fhuD [b0152].
- FADH2 + 2 Ferrichrome => FAD + 2 Fe2+ + 2 Ferrichrome minus Fe(III) + 2 H+ in the cytoplasm. Ferrichrome reductase, no gene assigned.
- Ferrichrome minus Fe(III) [cytoplasm] + H+ [periplasm] => Ferrichrome minus Fe(III) [periplasm] + H+ [cytoplasm]. ferrichrome (minus Fe) secretion (to periplasm), no gene assigned.
- Ferrichrome minus Fe(III) [periplasm] + H+ [periplasm] => Ferrichrome minus Fe(III) [extracellular] + H+ [cytoplasm]. ferrichrome (minus Fe) secretion (to extracellular), no gene assigned.
- Fe3+ + Ferrichrome minus Fe(III) => Ferrichrome in the extracellular. ferrichrome Fe(III)-loading reaction (spontaneous), spontaneous (no gene).
- 2 Ferrichrome + Reduced FMN => 2 Fe2+ + 2 Ferrichrome minus Fe(III) + FMN + 2 H+ in the cytoplasm. Ferrichrome reductase, no gene assigned.
- 2 Ferrichrome + Reduced riboflavin => 2 Fe2+ + 2 Ferrichrome minus Fe(III) + 2 H+ + Riboflavin in the cytoplasm. Ferrichrome reductase, no gene assigned.
- ATP [cytoplasm] + Fe-enterobactin [periplasm] + H2O [cytoplasm] => ADP [cytoplasm] + Fe-enterobactin [cytoplasm] + H+ [cytoplasm] + Phosphate [cytoplasm]. Fe-enterobactin transport via ABC system (periplasm) (EC 3.6.3.34), encoded by fepB [b0592] and fepC [b0588] and fepD [b0590] and fepG [b0589].
- Fe-enterobactin + 3 H2O => 3 2,3-dihydroxybenzoylserine + Fe3+ + 3 H+ in the cytoplasm. Enterochelin Esterase (Fe containing), encoded by fes [b0585].
- FADH2 + 2 Fe-enterobactin => 2 Enterochelin + FAD + 2 Fe2+ + 2 H+ in the cytoplasm. Fe-enterobactin reduction (Fe(III)-unloading), no gene assigned.
- Enterochelin + 3 H2O => 3 2,3-dihydroxybenzoylserine + 3 H+ in the cytoplasm. Enterochelin Esterase (EC 3.1.1), encoded by fes [b0585].
- 2 Fe-enterobactin + Reduced FMN => 2 Enterochelin + 2 Fe2+ + FMN + 2 H+ in the cytoplasm. Fe-enterobactin reduction (Fe(III)-unloading), no gene assigned.
- 2 Fe-enterobactin + Reduced riboflavin => 2 Enterochelin + 2 Fe2+ + 2 H+ + Riboflavin in the cytoplasm. Fe-enterobactin reduction (Fe(III)-unloading), no gene assigned.
- Enterochelin [periplasm] + H+ [periplasm] => Enterochelin [extracellular] + H+ [cytoplasm]. enterochelin transport (secretion periplasm), encoded by tolC [b3035].
- Enterochelin + Fe3+ => Fe-enterobactin in the extracellular. enterobactin Fe(III) binding (spontaneous), spontaneous (no gene).
- ATP [cytoplasm] + ferroxamine [periplasm] + H2O [cytoplasm] => ADP [cytoplasm] + ferroxamine [cytoplasm] + H+ [cytoplasm] + Phosphate [cytoplasm]. ferroxamine transport via ABC system (periplasm), encoded by fhuB [b0153] and fhuC [b0151] and fhuD [b0152].
- FADH2 + 2 ferroxamine => FAD + 2 Fe2+ + 2 ferroxamine minus Fe(3) + 2 H+ in the cytoplasm. ferroxamine reductase, encoded by fhuF [b4367].
- ferroxamine minus Fe(3) [cytoplasm] + H+ [periplasm] => ferroxamine minus Fe(3) [periplasm] + H+ [cytoplasm]. ferroxamine (minus Fe3) secretion (to periplasm), no gene assigned.
- ferroxamine minus Fe(3) [periplasm] + H+ [periplasm] => ferroxamine minus Fe(3) [extracellular] + H+ [cytoplasm]. ferroxamine (minus Fe3) secretion (to extracellular), no gene assigned.
- Fe3+ + ferroxamine minus Fe(3) => ferroxamine in the extracellular. ferroxamine Fe3-loading reaction (spontaneous), spontaneous (no gene).
- 2 ferroxamine + Reduced FMN => 2 Fe2+ + 2 ferroxamine minus Fe(3) + FMN + 2 H+ in the cytoplasm. ferroxamine reductase, encoded by fhuF [b4367].
- 2 ferroxamine + Reduced riboflavin => 2 Fe2+ + 2 ferroxamine minus Fe(3) + 2 H+ + Riboflavin in the cytoplasm. ferroxamine reductase, encoded by fhuF [b4367].
- Hydrogen sulfide + 2 O2 => 2 H+ + Sulfate in the cytoplasm. Hydrogen sulfide oxidation, no gene assigned.
- ATP [cytoplasm] + H2O [cytoplasm] + Hg2+ [cytoplasm] => ADP [cytoplasm] + H+ [cytoplasm] + Hg2+ [periplasm] + Phosphate [cytoplasm]. Mercury (Hg+2) ABC transporter (periplasm), encoded by zntA [b3469].
- H+ [periplasm] + Hg2+ [cytoplasm] => H+ [cytoplasm] + Hg2+ [periplasm]. mercury (Hg+2) transport out via proton antiport (periplasm), encoded by fieF [b3915].
- 2 H+ [cytoplasm] + magnesium [periplasm] <=> 2 H+ [periplasm] + magnesium [cytoplasm]. magnesium (Mg+2) transport in/out via proton antiport (periplasm), no gene assigned.
- magnesium [periplasm] => magnesium [cytoplasm]. magnesium (+2) transport in via diffusion, encoded by corA [b3816].
- ATP [cytoplasm] + H2O [cytoplasm] + magnesium [periplasm] => ADP [cytoplasm] + H+ [cytoplasm] + magnesium [cytoplasm] + Phosphate [cytoplasm]. Magnesium (Mg+2) ABC transporter (ubtake, periplasm) (EC 3.6.3.2), encoded by mgtA [b4242].
- ATP [cytoplasm] + H2O [cytoplasm] + Molybdate [periplasm] => ADP [cytoplasm] + H+ [cytoplasm] + Molybdate [cytoplasm] + Phosphate [cytoplasm]. molybdate transport via ABC system (periplasm) (EC 3.6.3.29), encoded by (modA [b0763] and modB [b0764] and modC [b0765]) or (cysA [b2422] and cysU [b2424] and cysW [b2423] and sbp [b3917]) or (cysA [b2422] and cysP [b2425] and cysU [b2424] and cysW [b2423]).
- Nitrous oxide [periplasm] <=> Nitrous oxide [cytoplasm]. nitrious oxide transport (diffusion), spontaneous (no gene).
- 3 H+ [periplasm] + 2 Sodium [cytoplasm] => 3 H+ [cytoplasm] + 2 Sodium [periplasm]. sodium proton antiporter (H:NA is 1.5) (periplasm), encoded by nhaB [b1186].
- 2 H+ [periplasm] + Sodium [cytoplasm] => 2 H+ [cytoplasm] + Sodium [periplasm]. sodium proton antiporter (H:NA is 2) (periplasm), encoded by nhaA [b0019].
- H+ [periplasm] + Sodium [cytoplasm] => H+ [cytoplasm] + Sodium [periplasm]. sodium transport out via proton antiport (cytoplasm to periplasm), encoded by mdfA [b0842] or chaA [b1216].
- Ammonium [periplasm] <=> Ammonium [cytoplasm]. ammonia reversible transport (periplasm), encoded by amtB [b0451] (can also be spontaneous).
- Nitric oxide [periplasm] <=> Nitric oxide [cytoplasm]. NO transport (diffusion), spontaneous (no gene).
- O2 [periplasm] <=> O2 [cytoplasm]. o2 transport via diffusion (periplasm), spontaneous (no gene).
- H+ [periplasm] + Phosphate [periplasm] <=> H+ [cytoplasm] + Phosphate [cytoplasm]. phosphate reversible transport via symport (periplasm), encoded by pitB [b2987] or pitA [b3493].
- ATP [cytoplasm] + H2O [cytoplasm] + Phosphate [periplasm] => ADP [cytoplasm] + H+ [cytoplasm] + 2 Phosphate [cytoplasm]. phosphate transport via ABC system (uptake, periplasm) (EC 3.6.3.27), encoded by pstA [b3726] and pstB [b3725] and pstC [b3727] and pstS [b3728].
- 2 H+ [periplasm] + Selenate [periplasm] => 2 H+ [cytoplasm] + Selenate [cytoplasm]. selenate transport via proton symport (periplasm), encoded by cysA [b2422] and cysP [b2425] and cysU [b2424] and cysW [b2423].
- Menaquinol 8 + Selenate => H2O + Menaquinone 8 + selenite in the cytoplasm. selenate reductase, encoded by ynfE [b1587] and ynfF [b1588] and ynfG [b1589] and ynfH [b1590].
- 4 Reduced glutathione + 2 H+ + selenite => Selenodiglutathione + Oxidized glutathione + 3 H2O in the cytoplasm. selenate glutathione reductase, no gene assigned.
- Selenodiglutathione + H+ + NADPH => Glutathiolselenolate + Reduced glutathione + NADP+ in the cytoplasm. selenate glutathione reductase II, no gene assigned.
- Glutathiolselenolate + NADPH => Reduced glutathione + NADP+ + Selenide in the cytoplasm. selenate glutathione reductase III, no gene assigned.
- arsenate + 2 Reduced glutathione => arsenite + Oxidized glutathione + H2O in the cytoplasm. arsenate reductase (EC 1.20.4.1), encoded by arsC [b3503] and grxB [b1064].
- H+ [periplasm] + selenite [periplasm] => H+ [cytoplasm] + selenite [cytoplasm]. selenite transport via proton symport (periplasm), encoded by cysA [b2422] and cysP [b2425] and cysU [b2424] and cysW [b2423].
- sulfur dioxide [periplasm] <=> sulfur dioxide [cytoplasm]. SO2 transport via diffusion (periplasm), spontaneous (no gene).
- H+ [periplasm] + Sulfate [periplasm] => H+ [cytoplasm] + Sulfate [cytoplasm]. sulfate transport in via proton symport (periplasm to cytoplasm), encoded by dauA [b1206].
- ATP [cytoplasm] + H2O [cytoplasm] + Sulfate [periplasm] => ADP [cytoplasm] + H+ [cytoplasm] + Phosphate [cytoplasm] + Sulfate [cytoplasm]. sulfate transport via ABC system (periplasm) (EC 3.6.3.25), encoded by (cysA [b2422] and cysP [b2425] and cysU [b2424] and cysW [b2423]) or (modA [b0763] and modB [b0764] and modC [b0765]) or (cysA [b2422] and cysU [b2424] and cysW [b2423] and sbp [b3917]).
- ATP [cytoplasm] + H2O [cytoplasm] + Thiosulfate [periplasm] => ADP [cytoplasm] + H+ [cytoplasm] + Phosphate [cytoplasm] + Thiosulfate [cytoplasm]. thiosulfate transport via ABC system (periplasm) (EC 3.6.3.25), encoded by (cysA [b2422] and cysP [b2425] and cysU [b2424] and cysW [b2423]) or (cysA [b2422] and cysU [b2424] and cysW [b2423] and sbp [b3917]).
- ATP [cytoplasm] + H2O [cytoplasm] + tungstate [periplasm] => ADP [cytoplasm] + H+ [cytoplasm] + Phosphate [cytoplasm] + tungstate [cytoplasm]. tungstate transport via ABC system (periplasm) (EC 3.6.3.55), encoded by modA [b0763] and modB [b0764] and modC [b0765].
- ATP [cytoplasm] + Cadmium [cytoplasm] + H2O [cytoplasm] => ADP [cytoplasm] + Cadmium [periplasm] + H+ [cytoplasm] + Phosphate [cytoplasm]. Cadmium (Cd+2) ABC transporter (periplasm) (EC 3.6.3.3, 3.6.3.46), encoded by zntA [b3469].
- Cadmium [periplasm] => Cadmium [cytoplasm]. cadmium (+2) transport in via permease (no H+), encoded by zupT [b3040].
- Cadmium [cytoplasm] + H+ [periplasm] => Cadmium [periplasm] + H+ [cytoplasm]. cadmium (Cd+2) transport out via proton antiport (periplasm), encoded by fieF [b3915] or zitB [b0752].
- ATP [cytoplasm] + Co2+ [cytoplasm] + H2O [cytoplasm] => ADP [cytoplasm] + Co2+ [periplasm] + H+ [cytoplasm] + Phosphate [cytoplasm]. Cobalt (Co+2) ABC transporter (periplasm), encoded by zntA [b3469].
- Co2+ [periplasm] => Co2+ [cytoplasm]. cobalt transport in via permease (no H+), encoded by zupT [b3040] or corA [b3816].
- Co2+ [cytoplasm] + H+ [periplasm] => Co2+ [periplasm] + H+ [cytoplasm]. cobalt (Co+2) transport out via proton antiport (periplasm), encoded by zitB [b0752] or fieF [b3915].
- ATP [cytoplasm] + H2O [cytoplasm] + potassium [periplasm] => ADP [cytoplasm] + H+ [cytoplasm] + potassium [cytoplasm] + Phosphate [cytoplasm]. Potassium ABC transporter (periplasm) (EC 3.6.3.10, 3.6.3.12), encoded by (kdpA [b0698] and kdpB [b0697] and kdpC [b0696]) or (kdpA [b0698] and kdpB [b0697] and kdpC [b0696] and kdpF [b4513]).
- H+ [periplasm] + potassium [cytoplasm] => H+ [cytoplasm] + potassium [periplasm]. potassium transport out via proton antiport (periplasm), encoded by chaA [b1216] or mdfA [b0842] or kefB [b3350] or kefC [b0047].
- H+ [periplasm] + potassium [periplasm] => H+ [cytoplasm] + potassium [cytoplasm]. potassium transport in via proton symport (periplasm), encoded by (sapD [b1291] and trkA [b3290] and trkH [b3849]) or kch [b1250] or (sapD [b1291] and trkA [b3290] and trkG [b1363]) or kup [b3747].
- H+ [periplasm] + Mn2+ [cytoplasm] => H+ [cytoplasm] + Mn2+ [periplasm]. manganese (Mn+2) transport out via proton antiport (periplasm), encoded by fieF [b3915] or zitB [b0752].
- Mn2+ [periplasm] => Mn2+ [cytoplasm]. manganese transport in via permease (no H+), encoded by zupT [b3040].
- ATP [cytoplasm] + H2O [cytoplasm] + nickel [cytoplasm] => ADP [cytoplasm] + H+ [cytoplasm] + nickel [periplasm] + Phosphate [cytoplasm]. Nickle (Ni+2) ABC transporter (periplasm) (EC 3.6.3.24), encoded by zntA [b3469].
- nickel [periplasm] => nickel [cytoplasm]. nickel (+2) transport in via permease (no H+), encoded by corA [b3816].
- H+ [periplasm] + nickel [cytoplasm] => H+ [cytoplasm] + nickel [periplasm]. nickle (Ni+2) transport out via proton antiport (periplasm), encoded by fieF [b3915] or zitB [b0752].
- ATP [cytoplasm] + H2O [cytoplasm] + nickel [periplasm] => ADP [cytoplasm] + H+ [cytoplasm] + nickel [cytoplasm] + Phosphate [cytoplasm]. nickel transport via ABC system (uptake, periplasm) (EC 3.6.3.24), encoded by (nikA [b3476] and nikB [b3477] and nikC [b3478] and nikD [b3479] and nikE [b3480]) or mgtA [b4242].
- H+ [periplasm] + Nitrite [periplasm] <=> H+ [cytoplasm] + Nitrite [cytoplasm]. nitrite transport in via proton symport, reversible (periplasm), encoded by nirC [b3367] or narK [b1223].
- Nitrite [cytoplasm] + Nitrate [periplasm] => Nitrite [periplasm] + Nitrate [cytoplasm]. nitrate transport in via nitrite antiport (periplasm), encoded by narK [b1223] or narU [b1469].
- ATP [cytoplasm] + H2O [cytoplasm] + Zinc [cytoplasm] => ADP [cytoplasm] + H+ [cytoplasm] + Phosphate [cytoplasm] + Zinc [periplasm]. Zinc (Zn+2) ABC transporter, efflux (periplasm) (EC 3.6.3.5), encoded by zntA [b3469].
- Zinc [periplasm] => Zinc [cytoplasm]. zinc transport in via permease (no H+), encoded by zupT [b3040].
- H+ [periplasm] + Zinc [cytoplasm] => H+ [cytoplasm] + Zinc [periplasm]. zinc (Zn+2) transport out via proton antiport (periplasm), encoded by fieF [b3915] or zitB [b0752].
- ATP [cytoplasm] + H2O [cytoplasm] + Zinc [periplasm] => ADP [cytoplasm] + H+ [cytoplasm] + Phosphate [cytoplasm] + Zinc [cytoplasm]. zinc (Zn+2) transport via ABC system (periplasm) (EC 3.6.3.5), encoded by znuA [b1857] and znuB [b1859] and znuC [b1858].

Genes: cusC, cusF, cusB, cusA, arsC, grxB, chaA, yrbG, zntA, fieF, zitB, zupT, clcA, clcB, corA, cueO, copA, pspE, fes, ssuD, feoB, mntH, fecB, fecC, fecD, fecE, fepB, fepC, fepD, fepG, fhuB, fhuC, fhuD, tolC, fhuF, kdpA, kdpB, kdpC, kdpF, sapD, trkA, trkH, kch, trkG, kup, mdfA, kefB, kefC, mgtA, modA, modB, modC, cysA, cysU, cysW, sbp, cysP, nhaB, nhaA, amtB, nikA, nikB, nikC, nikD, nikE, nirC, narK, narU, pitB, pitA, pstA, pstB, pstC, pstS, ynfE, ynfF, ynfG, ynfH, dauA, znuA, znuB, znuC